A KEGG organism pathway
Organism: Polaromonas sp. Pch-P (Prokaryotes > Bacteria > Betaproteobacteria > Polaromonas)
Derived from the reference map by orthology, which does not show that the pathway is active here.

Reactions
- (5S,6S)-6-Amino-5-hydroxycyclohexa-1,3-diene-1-carboxylate <=> (1R,6S)-6-Amino-5-oxocyclohex-2-ene-1-carboxylate (R09707, EC 5.3.3.17). Catalysed by trans-2,3-dihydro-3-hydroxyanthranilate isomerase: F7R28_17315.
- Chorismate => Anthranilate. Chorismate + L-Glutamine <=> Anthranilate + Pyruvate + L-Glutamate (R00986, EC 4.1.3.27). Catalysed by anthranilate synthase component I: F7R28_00880; anthranilate synthase component II: F7R28_00890.

The pathway described above: Phenazine biosynthesis - Polaromonas sp. Pch-P
KEGG pathway poo00405
Class: Metabolism > Biosynthesis of other secondary metabolites
